One subsystem of phaeogem Ectocarpus sp2 MALE, a genome-scale metabolic model of Ectocarpus: 5 reactions and 3 genes.

reaction | equation | compartment | EC | gene rule | PMID
inositol-1,4,5-trisphosphate 3-kinase | D-myo-inositol (1,4,5)-trisphosphate + ATP -> H+ + D-myo-inositol (1,3,4,5)-tetrakisphosphate + ADP | cytosol | - | Ecto_sp2_M_contig12962_2165_1 | -
inositol-1,3,4,5-triphosphate 6-kinase, nucleus | D-myo-inositol (1,3,4,5)-tetrakisphosphate + ATP -> H+ + D-myo-inositol 1,3,4,5,6-pentakisphosphate + ADP | cytosol | - | Ecto_sp2_M_contig12962_2165_1 | -
ATP:1D-myo-inositol 1,3,4,5,6-pentakisphosphate 2-phosphotransferase | ATP + D-myo-inositol 1,3,4,5,6-pentakisphosphate -> ADP + phytate + H+ | cytosol | - | (Ecto_sp2_M_contig103_249_1) or (Ecto_sp2_M_contig481_11104_1) | -
ATP:1D-myo-inositol-1,4,5-trisphosphate 6-phosphotransferase | D-myo-inositol (1,4,5)-trisphosphate + ATP -> H+ + D-myo-inositol (1,4,5,6)-tetrakisphosphate + ADP | cytosol | - | Ecto_sp2_M_contig12962_2165_1 | -
ATP:1D-myo-inositol-1,4,5-trisphosphate 6-phosphotransferase | D-myo-inositol (1,4,5,6)-tetrakisphosphate + ATP -> H+ + D-myo-inositol 1,3,4,5,6-pentakisphosphate + ADP | cytosol | - | Ecto_sp2_M_contig12962_2165_1 | -

Subsystem: 1D-myo-inositol hexakisphosphate biosynthesis I (from Ins(1,4,5)P3)